Fatty acid synthesis in Helicobacter pylori SouthAfrica7
Subsystem of AGORA2 Helicobacter pylori SouthAfrica7, a genome-scale metabolic model of Helicobacter pylori SouthAfrica7, version 2.01. It holds 99 reactions and 6 genes.
Reactions are grouped by the subsystem they have in other AGORA2 strains.

1. 2-methylpropionyl-ACPmalonyl-[acyl-carrier-protein] C-acyltransferase (decarboxylating), EC 2.3.1.41
   2-methylpropionyl-ACP,isobutyryl-ACP + H+ + Malonyl-[acyl-carrier protein] → 4-methyl-3-oxo-pentanoyl-ACP + acyl carrier protein + CO2  (cytoplasm)
   Genes: HPSA_RS02515 and HPSA_RS01000

2. 4-methyl-3-oxo-pentanoyl-ACPNADP+ oxidoreductase, EC 1.1.1.100
   4-methyl-3-oxo-pentanoyl-ACP + H+ + NADPH ⇌ 4-methyl-3-hydroxy-pentanoyl-ACP + NADP+  (cytoplasm)
   Genes: HPSA_RS02130 or HPSA_RS02525

3. 3-methylbutanoyl-ACPmalonyl-[acyl-carrier-protein] C-acyltransferase (decarboxylating), EC 2.3.1.41
   3-methylbutanoyl-ACP,isovaleryl-ACP + H+ + Malonyl-[acyl-carrier protein] → 5-methyl-3-oxo-hexanoyl-ACP + acyl carrier protein + CO2  (cytoplasm)
   Genes: HPSA_RS02515 and HPSA_RS01000

4. 5-methyl-3-oxo-hexanoyl-ACPNADP+ oxidoreductase, EC 1.1.1.100
   5-methyl-3-oxo-hexanoyl-ACP + H+ + NADPH ⇌ 5-methyl-3-hydroxy-hexanoyl-ACP + NADP+  (cytoplasm)
   Genes: HPSA_RS02525 or HPSA_RS02130

5. 5-methyl-3-hydroxy-hexanoyl-ACP hydro-lyase, EC 4.2.1.59
   5-methyl-3-hydroxy-hexanoyl-ACP → 5-methyl-trans-hex-2-enoyl-ACP + H2O  (cytoplasm)

6. 5-methyl-trans-hex-2-enoyl-ACPNAD+ oxidoreductase (A-specific), EC 1.3.1.9
   5-methyl-trans-hex-2-enoyl-ACP + H+ + NADH → 5-methyl-hexanoyl-ACP + NAD+  (cytoplasm)
   Genes: HPSA_RS00965

7. 5-methyl-hexanoyl-ACPmalonyl-[acyl-carrier-protein] C-acyltransferase (decarboxylating), EC 2.3.1.41
   5-methyl-hexanoyl-ACP + H+ + Malonyl-[acyl-carrier protein] → 7-methyl-3-oxo-octanoyl-ACP + acyl carrier protein + CO2  (cytoplasm)
   Genes: HPSA_RS01000 and HPSA_RS02515

8. 7-methyl-3-oxo-octanoyl-ACPNADP+ oxidoreductase, EC 1.1.1.100
   7-methyl-3-oxo-octanoyl-ACP + H+ + NADPH ⇌ 7-methyl-3-hydroxy-octanoyl-ACP + NADP+  (cytoplasm)
   Genes: HPSA_RS02525 or HPSA_RS02130

9. 7-methyl-3-hydroxy-octanoyl-ACP hydro-lyase, EC 4.2.1.59
   7-methyl-3-hydroxy-octanoyl-ACP → 7-methyl-trans-oct-2-enoyl-ACP + H2O  (cytoplasm)

10. 7-methyl-trans-oct-2-enoyl-ACPNAD+ oxidoreductase (A-specific), EC 1.3.1.9
   7-methyl-trans-oct-2-enoyl-ACP + H+ + NADH → 7-methyl-octanoyl-ACP + NAD+  (cytoplasm)
   Genes: HPSA_RS00965

11. 7-methyl-octanoyl-ACPmalonyl-[acyl-carrier-protein] C-acyltransferase (decarboxylating), EC 2.3.1.41
   7-methyl-octanoyl-ACP + H+ + Malonyl-[acyl-carrier protein] → 9-methyl-3-oxo-decanoyl-ACP + acyl carrier protein + CO2  (cytoplasm)
   Genes: HPSA_RS01000 and HPSA_RS02515

12. 9-methyl-3-oxo-decanoyl-ACPNADP+ oxidoreductase, EC 1.1.1.100
   9-methyl-3-oxo-decanoyl-ACP + H+ + NADPH ⇌ 9-methyl-3-hydroxy-decanoyl-ACP + NADP+  (cytoplasm)
   Genes: HPSA_RS02130 or HPSA_RS02525

13. 9-methyl-3-hydroxy-decanoyl-ACP hydro-lyase, EC 4.2.1.59
   9-methyl-3-hydroxy-decanoyl-ACP → 9-methyl-trans-dec-2-enoyl-ACP + H2O  (cytoplasm)

14. 9-methyl-trans-dec-2-enoyl-ACPNAD+ oxidoreductase (A-specific), EC 1.3.1.9
   9-methyl-trans-dec-2-enoyl-ACP + H+ + NADH → 9-methyl-decanoyl-ACP + NAD+  (cytoplasm)
   Genes: HPSA_RS00965

15. 9-methyl-decanoyl-ACPmalonyl-[acyl-carrier-protein] C-acyltransferase (decarboxylating), EC 2.3.1.41
   9-methyl-decanoyl-ACP + H+ + Malonyl-[acyl-carrier protein] → 11-methyl-3-oxo-dodecanoyl-ACP + acyl carrier protein + CO2  (cytoplasm)
   Genes: HPSA_RS01000 and HPSA_RS02515

16. 11-methyl-3-oxo-dodecanoyl-ACPNADP+ oxidoreductase, EC 1.1.1.100
   11-methyl-3-oxo-dodecanoyl-ACP + H+ + NADPH ⇌ 11-methyl-3-hydroxy-dodecanoyl-ACP + NADP+  (cytoplasm)
   Genes: HPSA_RS02525 or HPSA_RS02130

17. 11-methyl-3-hydroxy-dodecanoyl-ACP hydro-lyase, EC 4.2.1.59
   11-methyl-3-hydroxy-dodecanoyl-ACP → 11-methyl-trans-dodec-2-enoyl-ACP + H2O  (cytoplasm)

18. 11-methyl-trans-dodec-2-enoyl-ACPNAD+ oxidoreductase (A-specific), EC 1.3.1.9
   11-methyl-trans-dodec-2-enoyl-ACP + H+ + NADH → 11-methyl-dodecanoyl-ACP + NAD+  (cytoplasm)
   Genes: HPSA_RS00965

19. 11-methyl-dodecanoyl-ACPmalonyl-[acyl-carrier-protein] C-acyltransferase (decarboxylating), EC 2.3.1.41
   11-methyl-dodecanoyl-ACP + H+ + Malonyl-[acyl-carrier protein] → 13-methyl-3-oxo-tetra-decanoyl-ACP + acyl carrier protein + CO2  (cytoplasm)
   Genes: HPSA_RS02515 and HPSA_RS01000

20. 13-methyl-3-oxo-tetra-decanoyl-ACPNADP+ oxidoreductase, EC 1.1.1.100
   13-methyl-3-oxo-tetra-decanoyl-ACP + H+ + NADPH ⇌ 13-methyl-3-hydroxy-tetra-decanoyl-ACP + NADP+  (cytoplasm)
   Genes: HPSA_RS02525 or HPSA_RS02130

21. 13-methyl-3-hydroxy-tetra-decanoyl-ACP hydro-lyase, EC 4.2.1.59
   13-methyl-3-hydroxy-tetra-decanoyl-ACP → 13-methyl-trans-tetra-dec-2-enoyl-ACP + H2O  (cytoplasm)

22. 13-methyl-trans-tetra-dec-2-enoyl-ACPNAD+ oxidoreductase (A-specific), EC 1.3.1.9
   13-methyl-trans-tetra-dec-2-enoyl-ACP + H+ + NADH → 13-methyl-tetra-decanoyl-ACP + NAD+  (cytoplasm)
   Genes: HPSA_RS00965

23. 13-methyl-tetra-decanoyl-ACPmalonyl-[acyl-carrier-protein] C-acyltransferase (decarboxylating), EC 2.3.1.41
   13-methyl-tetra-decanoyl-ACP + H+ + Malonyl-[acyl-carrier protein] → 15-methyl-3-oxo-hexa-decanoyl-ACP + acyl carrier protein + CO2  (cytoplasm)
   Genes: HPSA_RS01000 and HPSA_RS02515

24. 15-methyl-3-oxo-hexa-decanoyl-ACPNADP+ oxidoreductase, EC 1.1.1.100
   15-methyl-3-oxo-hexa-decanoyl-ACP + H+ + NADPH ⇌ 15-methyl-3-hydroxy-hexa-decanoyl-ACP + NADP+  (cytoplasm)
   Genes: HPSA_RS02525 or HPSA_RS02130

25. 15-methyl-3-hydroxy-hexa-decanoyl-ACP hydro-lyase, EC 4.2.1.59
   15-methyl-3-hydroxy-hexa-decanoyl-ACP → 15-methyl-trans-hexa-dec-2-enoyl-ACP + H2O  (cytoplasm)

26. 15-methyl-trans-hexa-dec-2-enoyl-ACPNAD+ oxidoreductase (A-specific), EC 1.3.1.9
   15-methyl-trans-hexa-dec-2-enoyl-ACP + H+ + NADH → 15-methyl-hexa-decanoyl-ACP + NAD+  (cytoplasm)
   Genes: HPSA_RS00965

27. 4-methyl-3-oxo-hexanoyl-ACPmalonyl-[acyl-carrier-protein] C-acyltransferase (decarboxylating), EC 2.3.1.41
   2-methylbutanoyl-ACP,2-methylbutyryl-ACP + H+ + Malonyl-[acyl-carrier protein] → 4-methyl-3-oxo-hexanoyl-ACP + acyl carrier protein + CO2  (cytoplasm)
   Genes: HPSA_RS01000 and HPSA_RS02515

28. 4-methyl-3-oxo-hexanoyl-ACPNADP+ oxidoreductase, EC 1.1.1.100
   4-methyl-3-oxo-hexanoyl-ACP + H+ + NADPH ⇌ 4-methyl-3-hydroxy-hexanoyl-ACP + NADP+  (cytoplasm)
   Genes: HPSA_RS02525 or HPSA_RS02130

29. 4-methyl-3-hydroxy-hexanoyl-ACP hydro-lyase, EC 4.2.1.59
   4-methyl-3-hydroxy-hexanoyl-ACP → 4-methyl-trans-hex-2-enoyl-ACP + H2O  (cytoplasm)

30. 4-methyl-trans-hex-2-enoyl-ACPNAD+ oxidoreductase (A-specific), EC 1.3.1.9
   4-methyl-trans-hex-2-enoyl-ACP + H+ + NADH → 4-methyl-hexanoyl-ACP + NAD+  (cytoplasm)
   Genes: HPSA_RS00965

31. 4-methyl-hexanoyl-ACPmalonyl-[acyl-carrier-protein] C-acyltransferase (decarboxylating), EC 2.3.1.41
   4-methyl-hexanoyl-ACP + H+ + Malonyl-[acyl-carrier protein] → 6-methyl-3-oxo-octanoyl-ACP + acyl carrier protein + CO2  (cytoplasm)
   Genes: HPSA_RS02515 and HPSA_RS01000

32. 6-methyl-3-oxo-octanoyl-ACPNADP+ oxidoreductase, EC 1.1.1.100
   6-methyl-3-oxo-octanoyl-ACP + H+ + NADPH ⇌ 6-methyl-3-hydroxy-octanoyl-ACP + NADP+  (cytoplasm)
   Genes: HPSA_RS02130 or HPSA_RS02525

33. 6-methyl-3-hydroxy-octanoyl-ACP hydro-lyase, EC 4.2.1.59
   6-methyl-3-hydroxy-octanoyl-ACP → 6-methyl-trans-oct-2-enoyl-ACP + H2O  (cytoplasm)

34. 6-methyl-trans-oct-2-enoyl-ACPNAD+ oxidoreductase (A-specific), EC 1.3.1.9
   6-methyl-trans-oct-2-enoyl-ACP + H+ + NADH → 6-methyl-octanoyl-ACP + NAD+  (cytoplasm)
   Genes: HPSA_RS00965

35. 6-methyl-octanoyl-ACPmalonyl-[acyl-carrier-protein] C-acyltransferase (decarboxylating), EC 2.3.1.41
   6-methyl-octanoyl-ACP + H+ + Malonyl-[acyl-carrier protein] → 8-methyl-3-oxo-decanoyl-ACP + acyl carrier protein + CO2  (cytoplasm)
   Genes: HPSA_RS01000 and HPSA_RS02515

36. 8-methyl-3-oxo-decanoyl-ACPNADP+ oxidoreductase, EC 1.1.1.100
   8-methyl-3-oxo-decanoyl-ACP + H+ + NADPH ⇌ 8-methyl-3-hydroxy-decanoyl-ACP + NADP+  (cytoplasm)
   Genes: HPSA_RS02130 or HPSA_RS02525

37. 8-methyl-3-hydroxy-decanoyl-ACP hydro-lyase, EC 4.2.1.59
   8-methyl-3-hydroxy-decanoyl-ACP → 8-methyl-trans-dec-2-enoyl-ACP + H2O  (cytoplasm)

38. 8-methyl-trans-dec-2-enoyl-ACPNAD+ oxidoreductase (A-specific), EC 1.3.1.9
   8-methyl-trans-dec-2-enoyl-ACP + H+ + NADH → 8-methyl-decanoyl-ACP + NAD+  (cytoplasm)
   Genes: HPSA_RS00965

39. 8-methyl-decanoyl-ACPmalonyl-[acyl-carrier-protein] C-acyltransferase (decarboxylating), EC 2.3.1.41
   8-methyl-decanoyl-ACP + H+ + Malonyl-[acyl-carrier protein] → 10-methyl-3-oxo-dodecanoyl-ACP + acyl carrier protein + CO2  (cytoplasm)
   Genes: HPSA_RS01000 and HPSA_RS02515

40. 10-methyl-3-oxo-dodecanoyl-ACPNADP+ oxidoreductase, EC 1.1.1.100
   10-methyl-3-oxo-dodecanoyl-ACP + H+ + NADPH ⇌ 10-methyl-3-hydroxy-dodecanoyl-ACP + NADP+  (cytoplasm)
   Genes: HPSA_RS02525 or HPSA_RS02130

41. 10-methyl-3-hydroxy-dodecanoyl-ACP hydro-lyase, EC 4.2.1.59
   10-methyl-3-hydroxy-dodecanoyl-ACP → 10-methyl-trans-dodec-2-enoyl-ACP + H2O  (cytoplasm)

42. 10-methyl-trans-dodec-2-enoyl-ACPNAD+ oxidoreductase (A-specific), EC 1.3.1.9
   10-methyl-trans-dodec-2-enoyl-ACP + H+ + NADH → 10-methyl-dodecanoyl-ACP + NAD+  (cytoplasm)
   Genes: HPSA_RS00965

43. 10-methyl-dodecanoyl-ACPmalonyl-[acyl-carrier-protein] C-acyltransferase (decarboxylating), EC 2.3.1.41
   10-methyl-dodecanoyl-ACP + H+ + Malonyl-[acyl-carrier protein] → 12-methyl-3-oxo-tetra-decanoyl-ACP + acyl carrier protein + CO2  (cytoplasm)
   Genes: HPSA_RS02515 and HPSA_RS01000

44. 12-methyl-3-oxo-tetra-decanoyl-ACPNADP+ oxidoreductase, EC 1.1.1.100
   12-methyl-3-oxo-tetra-decanoyl-ACP + H+ + NADPH ⇌ 12-methyl-3-hydroxy-tetra-decanoyl-ACP + NADP+  (cytoplasm)
   Genes: HPSA_RS02525 or HPSA_RS02130

45. 12-methyl-3-hydroxy-tetra-decanoyl-ACP hydro-lyase, EC 4.2.1.59
   12-methyl-3-hydroxy-tetra-decanoyl-ACP → 12-methyl-trans-tetra-dec-2-enoyl-ACP + H2O  (cytoplasm)

46. 12-methyl-trans-tetra-dec-2-enoyl-ACPNAD+ oxidoreductase (A-specific), EC 1.3.1.9
   12-methyl-trans-tetra-dec-2-enoyl-ACP + H+ + NADH → 12-methyl-tetra-decanoyl-ACP + NAD+  (cytoplasm)
   Genes: HPSA_RS00965

47. 12-methyl-tetra-decanoyl-ACPmalonyl-[acyl-carrier-protein] C-acyltransferase (decarboxylating), EC 2.3.1.41
   12-methyl-tetra-decanoyl-ACP + H+ + Malonyl-[acyl-carrier protein] → 14-methyl-3-oxo-hexa-decanoyl-ACP + acyl carrier protein + CO2  (cytoplasm)
   Genes: HPSA_RS01000 and HPSA_RS02515

48. 14-methyl-3-oxo-hexa-decanoyl-ACPNADP+ oxidoreductase, EC 1.1.1.100
   14-methyl-3-oxo-hexa-decanoyl-ACP + H+ + NADPH ⇌ 14-methyl-3-hydroxy-hexa-decanoyl-ACP + NADP+  (cytoplasm)
   Genes: HPSA_RS02525 or HPSA_RS02130

49. 14-methyl-3-hydroxy-hexa-decanoyl-ACP hydro-lyase, EC 4.2.1.59
   14-methyl-3-hydroxy-hexa-decanoyl-ACP → 14-methyl-trans-hexa-dec-2-enoyl-ACP + H2O  (cytoplasm)

50. 14-methyl-trans-hexa-dec-2-enoyl-ACPNAD+ oxidoreductase (A-specific), EC 1.3.1.9
   14-methyl-trans-hexa-dec-2-enoyl-ACP + H+ + NADH → 14-methyl-hexa-decanoyl-ACP + NAD+  (cytoplasm)
   Genes: HPSA_RS00965

51. 10-methyl-trans-undec-2-enoyl-ACPNAD+ oxidoreductase (A-specific), EC 1.3.1.9
   10-methyl-trans-undec-2-enoyl-ACP + H+ + NADH → 10-methyl-undecanoyl-ACP + NAD+  (cytoplasm)
   Genes: HPSA_RS00965

52. 10-methyl-undecanoyl-ACPmalonyl-[acyl-carrier-protein] C-acyltransferase (decarboxylating), EC 2.3.1.41
   10-methyl-undecanoyl-ACP + H+ + Malonyl-[acyl-carrier protein] → 12-methyl-3-oxo-tridecanoyl-ACP + acyl carrier protein + CO2  (cytoplasm)
   Genes: HPSA_RS01000 and HPSA_RS02515

53. 12-methyl-3-oxo-tridecanoyl-ACPNADP+ oxidoreductase, EC 1.1.1.100
   12-methyl-3-oxo-tridecanoyl-ACP + H+ + NADPH ⇌ 12-methyl-3-hydroxy-tridecanoyl-ACP + NADP+  (cytoplasm)
   Genes: HPSA_RS02130 or HPSA_RS02525

54. 12-methyl-trans-tridec-2-enoyl-ACPNAD+ oxidoreductase (A-specific), EC 1.3.1.9
   12-methyl-trans-tridec-2-enoyl-ACP + H+ + NADH → 12-methyl-tridecanoyl-ACP + NAD+  (cytoplasm)
   Genes: HPSA_RS00965

55. 12-methyl-tridecanoyl-ACPmalonyl-[acyl-carrier-protein] C-acyltransferase (decarboxylating), EC 2.3.1.41
   12-methyl-tridecanoyl-ACP + H+ + Malonyl-[acyl-carrier protein] → 14-methyl-3-oxo-pentadecanoyl-ACP + acyl carrier protein + CO2  (cytoplasm)
   Genes: HPSA_RS01000 and HPSA_RS02515

56. 14-methyl-3-oxo-pentadecanoyl-ACPNADP+ oxidoreductase, EC 1.1.1.100
   14-methyl-3-oxo-pentadecanoyl-ACP + H+ + NADPH ⇌ 14-methyl-3-hydroxy-pentadecanoyl-ACP + NADP+  (cytoplasm)
   Genes: HPSA_RS02130 or HPSA_RS02525

57. 14-methyl-trans-pentadec-2-enoyl-ACPNAD+ oxidoreductase (A-specific), EC 1.3.1.9
   14-methyl-trans-pentadec-2-enoyl-ACP + H+ + NADH → 14-methyl-pentadecanoyl-ACP + NAD+  (cytoplasm)
   Genes: HPSA_RS00965

58. enoyl-[acyl-carrier-protein] reductase (NADH) (n-C16:0), EC 1.3.1.9
   H+ + NADH + trans-Hexadec-2-enoyl-[acyl-carrier protein] → NAD+ + Palmitoyl-ACP (n-C16:0ACP)  (cytoplasm)
   Genes: HPSA_RS00965

59. 3-oxoacyl-[acyl-carrier-protein] synthase (n-C18:0), EC 2.3.1.41
   H+ + Malonyl-[acyl-carrier protein] + Palmitoyl-ACP (n-C16:0ACP) → 3-Oxooctadecanoyl-[acyl-carrier protein] + acyl carrier protein + CO2  (cytoplasm)
   Genes: HPSA_RS01000 and HPSA_RS02515

60. 3-oxoacyl-[acyl-carrier-protein] reductase (n-C18:0), EC 1.1.1.100
   3-Oxooctadecanoyl-[acyl-carrier protein] + H+ + NADPH ⇌ (R)-3-Hydroxyoctadecanoyl-[acyl-carrier protein] + NADP+  (cytoplasm)
   Genes: HPSA_RS02525 or HPSA_RS02130

61. enoyl-[acyl-carrier-protein] reductase (NADH) (n-C18:0), EC 1.3.1.9
   H+ + NADH + trans-octadec-2-enoyl-[acyl-carrier protein] → NAD+ + Octadecanoyl-ACP (n-C18:0ACP)  (cytoplasm)
   Genes: HPSA_RS00965

62. 4-methyl-trans-pent-2-enoyl-ACPNAD+ oxidoreductase (A-specific), EC 1.3.1.9
   4-methyl-trans-pent-2-enoyl-ACP + H+ + NADH → 4-methyl-pentanoyl-ACP + NAD+  (cytoplasm)
   Genes: HPSA_RS00965

63. 4-methyl-pentanoyl-ACPmalonyl-[acyl-carrier-protein] C-acyltransferase (decarboxylating), EC 2.3.1.41
   4-methyl-pentanoyl-ACP + H+ + Malonyl-[acyl-carrier protein] → 6-methyl-3-oxo-heptanoyl-ACP + acyl carrier protein + CO2  (cytoplasm)
   Genes: HPSA_RS01000 and HPSA_RS02515

64. 6-methyl-3-oxo-heptanoyl-ACPNADP+ oxidoreductase, EC 1.1.1.100
   6-methyl-3-oxo-heptanoyl-ACP + H+ + NADPH ⇌ 6-methyl-3-hydroxy-heptanoyl-ACP + NADP+  (cytoplasm)
   Genes: HPSA_RS02130 or HPSA_RS02525

65. 6-methyl-trans-hept-2-enoyl-ACPNAD+ oxidoreductase (A-specific), EC 1.3.1.9
   6-methyl-trans-hept-2-enoyl-ACP + H+ + NADH → 6-methyl-heptanoyl-ACP + NAD+  (cytoplasm)
   Genes: HPSA_RS00965

66. 6-methyl-heptanoyl-ACPmalonyl-[acyl-carrier-protein] C-acyltransferase (decarboxylating), EC 2.3.1.41
   6-methyl-heptanoyl-ACP + H+ + Malonyl-[acyl-carrier protein] → 8-methyl-3-oxo-nonanoyl-ACP + acyl carrier protein + CO2  (cytoplasm)
   Genes: HPSA_RS02515 and HPSA_RS01000

67. 8-methyl-3-oxo-nonanoyl-ACPNADP+ oxidoreductase, EC 1.1.1.100
   8-methyl-3-oxo-nonanoyl-ACP + H+ + NADPH ⇌ 8-methyl-3-hydroxy-nonanoyl-ACP + NADP+  (cytoplasm)
   Genes: HPSA_RS02130 or HPSA_RS02525

68. 8-methyl-trans-non-2-enoyl-ACPNAD+ oxidoreductase (A-specific), EC 1.3.1.9
   8-methyl-trans-non-2-enoyl-ACP + H+ + NADH → 8-methyl-nonanoyl-ACP + NAD+  (cytoplasm)
   Genes: HPSA_RS00965

69. 8-methyl-nonanoyl-ACPmalonyl-[acyl-carrier-protein] C-acyltransferase (decarboxylating), EC 2.3.1.41
   8-methyl-nonanoyl-ACP + H+ + Malonyl-[acyl-carrier protein] → 10-methyl-3-oxo-undecanoyl-ACP + acyl carrier protein + CO2  (cytoplasm)
   Genes: HPSA_RS02515 and HPSA_RS01000

70. 10-methyl-3-oxo-undecanoyl-ACPNADP+ oxidoreductase, EC 1.1.1.100
   10-methyl-3-oxo-undecanoyl-ACP + H+ + NADPH ⇌ 10-methyl-3-hydroxy-undecanoyl-ACP + NADP+  (cytoplasm)
   Genes: HPSA_RS02525 or HPSA_RS02130

71. Fatty-Acid- Coenzyme A Ligase (Tetradecanoate), EC 6.2.1.3
   ATP + CoA + tetradecanoate (n-C14:0) → AMP + Diphosphate + Tetradecanoyl-CoA (n-C14:0CoA)  (cytoplasm)

72. beta-ketoacyl-ACP synthase, EC 2.3.1.41
   Acetyl-ACP + H+ + Malonyl-[acyl-carrier protein] → acyl carrier protein + Acetoacetyl-ACP + CO2  (cytoplasm)
   Genes: HPSA_RS01000 and HPSA_RS02515

73. 3-oxoacyl-[acyl-carrier-protein] reductase (n-C4:0), EC 1.1.1.100
   Acetoacetyl-ACP + H+ + NADPH ⇌ (3R)-3-Hydroxyacyl-[acyl-carrier protein] + NADP+  (cytoplasm)
   Genes: HPSA_RS02130 or HPSA_RS02525 or WP_001160853.1

74. 3-hydroxyacyl-[acyl-carrier-protein] dehydratase (n-C4:0), EC 4.2.1.59
   (3R)-3-Hydroxyacyl-[acyl-carrier protein] → But-2-enoyl-[acyl-carrier protein] + H2O  (cytoplasm)

75. enoyl-[acyl-carrier-protein] reductase (NADH) (n-C4:0), EC 1.3.1.9
   But-2-enoyl-[acyl-carrier protein] + H+ + NADH → Butyryl-ACP (n-C4:0ACP) + NAD+  (cytoplasm)
   Genes: HPSA_RS00965

76. 3-oxoacyl-[acyl-carrier-protein] synthase (n-C6:0), EC 2.3.1.41
   Butyryl-ACP (n-C4:0ACP) + H+ + Malonyl-[acyl-carrier protein] → 3-Oxohexanoyl-[acyl-carrier protein] + acyl carrier protein + CO2  (cytoplasm)
   Genes: HPSA_RS02515 and HPSA_RS01000

77. 3-oxoacyl-[acyl-carrier-protein] reductase (n-C6:0), EC 1.1.1.100
   3-Oxohexanoyl-[acyl-carrier protein] + H+ + NADPH ⇌ (R)-3-Hydroxyhexanoyl-[acyl-carrier protein] + NADP+  (cytoplasm)
   Genes: HPSA_RS02525 or HPSA_RS02130 or WP_001160853.1

78. 3-hydroxyacyl-[acyl-carrier-protein] dehydratase (n-C6:0), EC 4.2.1.59
   (R)-3-Hydroxyhexanoyl-[acyl-carrier protein] → H2O + trans-Hex-2-enoyl-[acyl-carrier protein]  (cytoplasm)

79. enoyl-[acyl-carrier-protein] reductase (NADH) (n-C6:0), EC 1.3.1.9
   H+ + NADH + trans-Hex-2-enoyl-[acyl-carrier protein] → Hexanoyl-ACP (n-C6:0ACP) + NAD+  (cytoplasm)
   Genes: HPSA_RS00965

80. 3-oxoacyl-[acyl-carrier-protein] synthase (n-C8:0), EC 2.3.1.41
   H+ + Hexanoyl-ACP (n-C6:0ACP) + Malonyl-[acyl-carrier protein] → 3-Oxooctanoyl-[acyl-carrier protein] + acyl carrier protein + CO2  (cytoplasm)
   Genes: HPSA_RS01000 and HPSA_RS02515

81. 3-oxoacyl-[acyl-carrier-protein] reductase (n-C8:0), EC 1.1.1.100
   3-Oxooctanoyl-[acyl-carrier protein] + H+ + NADPH ⇌ (R)-3-Hydroxyoctanoyl-[acyl-carrier protein] + NADP+  (cytoplasm)
   Genes: HPSA_RS02525 or HPSA_RS02130 or WP_001160853.1

82. 3-hydroxyacyl-[acyl-carrier-protein] dehydratase (n-C8:0), EC 4.2.1.59
   (R)-3-Hydroxyoctanoyl-[acyl-carrier protein] → H2O + trans-Oct-2-enoyl-[acyl-carrier protein]  (cytoplasm)

83. enoyl-[acyl-carrier-protein] reductase (NADH) (n-C8:0), EC 1.3.1.9
   H+ + NADH + trans-Oct-2-enoyl-[acyl-carrier protein] → NAD+ + Octanoyl-ACP (n-C8:0ACP)  (cytoplasm)
   Genes: HPSA_RS00965

84. 3-oxoacyl-[acyl-carrier-protein] synthase (n-C10:0), EC 2.3.1.41
   H+ + Malonyl-[acyl-carrier protein] + Octanoyl-ACP (n-C8:0ACP) → 3-Oxodecanoyl-[acyl-carrier protein] + acyl carrier protein + CO2  (cytoplasm)
   Genes: HPSA_RS02515 and HPSA_RS01000

85. 3-oxoacyl-[acyl-carrier-protein] reductase (n-C10:0), EC 1.1.1.100
   3-Oxodecanoyl-[acyl-carrier protein] + H+ + NADPH ⇌ (R)-3-Hydroxydecanoyl-[acyl-carrier protein] + NADP+  (cytoplasm)
   Genes: HPSA_RS02525 or HPSA_RS02130 or WP_001160853.1

86. 3-hydroxyacyl-[acyl-carrier-protein] dehydratase (n-C10:0), EC 4.2.1.59
   (R)-3-Hydroxydecanoyl-[acyl-carrier protein] → H2O + trans-Dec-2-enoyl-[acyl-carrier protein]  (cytoplasm)

87. enoyl-[acyl-carrier-protein] reductase (NADH) (n-C10:0), EC 1.3.1.9
   H+ + NADH + trans-Dec-2-enoyl-[acyl-carrier protein] → Decanoyl-ACP (n-C10:0ACP) + NAD+  (cytoplasm)
   Genes: HPSA_RS00965

88. 3-oxoacyl-[acyl-carrier-protein] synthase (n-C12:0), EC 2.3.1.41
   Decanoyl-ACP (n-C10:0ACP) + H+ + Malonyl-[acyl-carrier protein] → 3-Oxododecanoyl-[acyl-carrier protein] + acyl carrier protein + CO2  (cytoplasm)
   Genes: HPSA_RS02515 and HPSA_RS01000

89. 3-oxoacyl-[acyl-carrier-protein] reductase (n-C12:0), EC 1.1.1.100
   3-Oxododecanoyl-[acyl-carrier protein] + H+ + NADPH ⇌ (R)-3-Hydroxydodecanoyl-[acyl-carrier protein] + NADP+  (cytoplasm)
   Genes: HPSA_RS02525 or HPSA_RS02130 or WP_001160853.1

90. 3-hydroxyacyl-[acyl-carrier-protein] dehydratase (n-C12:0), EC 4.2.1.59
   (R)-3-Hydroxydodecanoyl-[acyl-carrier protein] → H2O + trans-Dodec-2-enoyl-[acyl-carrier protein]  (cytoplasm)

91. enoyl-[acyl-carrier-protein] reductase (NADH) (n-C12:0), EC 1.3.1.9
   H+ + NADH + trans-Dodec-2-enoyl-[acyl-carrier protein] → Dodecanoyl-ACP (n-C12:0ACP) + NAD+  (cytoplasm)
   Genes: HPSA_RS00965

92. 3-oxoacyl-[acyl-carrier-protein] synthase (n-C14:0), EC 2.3.1.41
   Dodecanoyl-ACP (n-C12:0ACP) + H+ + Malonyl-[acyl-carrier protein] → 3-Oxotetradecanoyl-[acyl-carrier protein] + acyl carrier protein + CO2  (cytoplasm)
   Genes: HPSA_RS02515 and HPSA_RS01000

93. 3-oxoacyl-[acyl-carrier-protein] reductase (n-C14:0), EC 1.1.1.100
   3-Oxotetradecanoyl-[acyl-carrier protein] + H+ + NADPH ⇌ (R)-3-Hydroxytetradecanoyl-[acyl-carrier protein] + NADP+  (cytoplasm)
   Genes: HPSA_RS02130 or HPSA_RS02525 or WP_001160853.1

94. 3-hydroxyacyl-[acyl-carrier-protein] dehydratase (n-C14:0), EC 4.2.1.59
   (R)-3-Hydroxytetradecanoyl-[acyl-carrier protein] → H2O + trans-Tetradec-2-enoyl-[acyl-carrier protein]  (cytoplasm)

95. enoyl-[acyl-carrier-protein] reductase (NADH) (n-C14:0), EC 1.3.1.9
   H+ + NADH + trans-Tetradec-2-enoyl-[acyl-carrier protein] → Myristoyl-ACP (n-C14:0ACP) + NAD+  (cytoplasm)
   Genes: HPSA_RS00965

96. 3-oxoacyl-[acyl-carrier-protein] synthase (n-C16:0), EC 2.3.1.41
   H+ + Malonyl-[acyl-carrier protein] + Myristoyl-ACP (n-C14:0ACP) → 3-Oxohexadecanoyl-[acyl-carrier protein] + acyl carrier protein + CO2  (cytoplasm)
   Genes: HPSA_RS02515 and HPSA_RS01000

97. 3-oxoacyl-[acyl-carrier-protein] reductase (n-C16:0), EC 1.1.1.100
   3-Oxohexadecanoyl-[acyl-carrier protein] + H+ + NADPH ⇌ R-3-hydroxypalmitoyl-[acyl-carrier protein] + NADP+  (cytoplasm)
   Genes: HPSA_RS02525 or HPSA_RS02130 or WP_001160853.1

98. Fatty acid biosynthesis (n-C18:0)
   Acetoacetyl-ACP + 23 H+ + 7 Malonyl-[acyl-carrier protein] + 16 NADPH → 7 acyl carrier protein + 7 CO2 + 8 H2O + 16 NADP+ + Octadecanoyl-ACP (n-C18:0ACP)  (cytoplasm)

99. Fatty Acid Synthase Polyunsaturated Fatty Acid Biosynthesis, EC 2.3.1.85
   3-Oxostearoyl-ACP + H+ + NADPH → 3-Hydroxystearoyl-ACP + NADP+  (cytoplasm)
   Genes: WP_001160853.1

Genes: HPSA_RS02525, HPSA_RS02130, WP_001160853.1, HPSA_RS02515, HPSA_RS01000, HPSA_RS00965